A KEGG organism pathway
Organism: Ralstonia solanacearum UY031 (Prokaryotes > Bacteria > Betaproteobacteria > Ralstonia)
The steps and any description are KEGG's general ones. This genome's genes are matched to them by orthology.
Only part of this genome's gene assignments is listed here. (part 6 of 8)

Further reactions:
  Nitrite <=> Ammonia. Ammonia + 3 NADP+ + 2 H2O <=> Nitrite + 3 NADPH + 3 H+ (R00789, EC 1.7.1.4). Catalysed by nitrite reductase [NAD(P)H] large subunit: nasD_1.
  Starch <=> D-Glucose 1-phosphate. Starch + Orthophosphate <=> Amylose + D-Glucose 1-phosphate (R02111, EC 2.4.1.1). Catalysed by 4-alpha-glucanotransferase: malQ (RSUY_35710).
  D-Glucose 1-phosphate <=> D-Glucose 6-phosphate (R08639, EC 5.4.2.2). Catalysed by phosphomannomutase / phosphoglucomutase: algC.
  Hexadecanoic acid <=> Palmitoyl-CoA. ATP + Hexadecanoic acid + CoA <=> AMP + Palmitoyl-CoA + Diphosphate (R01280, EC 6.2.1.3). Catalysed by long-chain-fatty-acid---CoA ligase: fadD_1 (RSUY_06180), fadD_3 (RSUY_27240), lcfB (RSUY_31800).
  Ubiquinone + NADH + H+ => Ubiquinol + NAD+. Ubiquinone + NADH + H+ + 4 H+ <=> Ubiquinol + NAD+ + 4 H+ (R11945, EC 7.1.1.2). Catalysed by NADH-quinone oxidoreductase subunit A: ndhC (RSUY_23700); NADH-quinone oxidoreductase subunit C: nqo5 (RSUY_23680); NADH-quinone oxidoreductase subunit D: nuoD (RSUY_23670); NADH-quinone oxidoreductase subunit E: nqo2 (RSUY_23660); NADH-quinone oxidoreductase subunit F: nuoF (RSUY_23650); NADH-quinone oxidoreductase subunit G: nqo3 (RSUY_23640); NADH-quinone oxidoreductase subunit J: nuoJ (RSUY_23610); NADH-quinone oxidoreductase subunit K: nuoK (RSUY_23600); NADH-quinone oxidoreductase subunit L: nuoL (RSUY_23590); NADH-quinone oxidoreductase subunit M: nuoM (RSUY_23580); NADH-quinone oxidoreductase subunit N: nuoN (RSUY_23570).
  Thiosulfate <=> Sulfate. Thiosulfate + 5 H2O + 8 Ferricytochrome c <=> 2 Sulfate + 8 Ferrocytochrome c + 10 H+ (R10151). Catalysed by L-cysteine S-thiosulfotransferase: RSUY_02440.
  Hydrogen sulfide <=> Sulfur. Hydrogen sulfide + 2 Ferricytochrome c <=> Sulfur + 2 Ferrocytochrome c + 2 H+ (R09499, EC 1.8.2.3). Catalysed by sulfide dehydrogenase [flavocytochrome c] flavoprotein chain: fccB (RSUY_02370); cytochrome subunit of sulfide dehydrogenase: fccA (RSUY_02360).
  2-Oxoadipate <=> Glutaryl-CoA. 2-Oxoadipate + CoA + NAD+ <=> Glutaryl-CoA + CO2 + NADH + H+ (R01933, EC 1.2.1.-). Catalysed by dihydrolipoyl dehydrogenase: lpd, lpdA; 2-oxoglutarate dehydrogenase E2 component (dihydrolipoamide succinyltransferase): sucB.
  Malonyl-[acyl-carrier protein] + Hexadecanoyl-[acp] <=> 3-Oxostearoyl-[acp]. Hexadecanoyl-[acp] + Malonyl-[acyl-carrier protein] <=> 3-Oxostearoyl-[acp] + Acyl-carrier protein + CO2 (R07762, EC 2.3.1.179, 2.3.1.41). Catalysed by 3-oxoacyl-[acyl-carrier-protein] synthase I: fabF_2; 3-oxoacyl-[acyl-carrier-protein] synthase II: fabF_1.
  3-Oxostearoyl-[acp] <=> (3R)-3-Hydroxyoctadecanoyl-[acyl-carrier protein]. 3-Oxostearoyl-[acp] + NADPH + H+ <=> (3R)-3-Hydroxyoctadecanoyl-[acyl-carrier protein] + NADP+ (R07763, EC 1.1.1.100). Catalysed by 3-oxoacyl-[acyl-carrier protein] reductase: fabG_1, fabG_2, tsaC1_2, fabG_5, fabG_6, fabG_8.
  (2E)-Octadecenoyl-[acp] <=> Octadecanoyl-[acyl-carrier protein]. (2E)-Octadecenoyl-[acp] + NADH + H+ <=> Octadecanoyl-[acyl-carrier protein] + NAD+ (R07765, EC 1.3.1.9). Catalysed by enoyl-[acyl-carrier protein] reductase I: fabI_1, fabI_2.
  Retinol <=> Retinal. Retinol + NAD+ <=> Retinal + NADH + H+ (R02124, EC 1.1.1.1). Catalysed by S-(hydroxymethyl)glutathione dehydrogenase / alcohol dehydrogenase: flhA (RSUY_26470); alcohol dehydrogenase, propanol-preferring: RSUY_03270, adhA_2 (RSUY_22150).
  CoA <=> Acyl-carrier protein. CoA + Apo-[acyl-carrier protein] <=> Adenosine 3',5'-bisphosphate + Acyl-carrier protein (R01625, EC 2.7.8.-). Catalysed by 4'-phosphopantetheinyl transferase: sfp_1 (RSUY_02870), sfp_2 (RSUY_33360).
  Acetoacetyl-CoA <=> Acetoacetate. Succinyl-CoA + Acetoacetate <=> Succinate + Acetoacetyl-CoA (R00410, EC 2.8.3.5). Catalysed by 3-oxoacid CoA-transferase subunit A: scoA (RSUY_21600); 3-oxoacid CoA-transferase subunit B: scoB (RSUY_21590).
  Acetoacetyl-CoA <=> (S)-3-Hydroxybutanoyl-CoA. (S)-3-Hydroxybutanoyl-CoA + NADP+ <=> Acetoacetyl-CoA + NADPH + H+ (R01976, EC 1.1.1.157). Catalysed by 3-hydroxybutyryl-CoA dehydrogenase: paaH, hbd.
  (R)-3-Hydroxybutanoyl-CoA <=> Poly-beta-hydroxybutyrate. n (R)-3-Hydroxybutanoyl-CoA <=> Poly-beta-hydroxybutyrate + n CoA (R04254, EC 2.3.1.304). Catalysed by poly[(R)-3-hydroxyalkanoate] polymerase subunit PhaC: phbC_1 (RSUY_20760).
  Poly-beta-hydroxybutyrate <=> (R)-3-((R)-3-Hydroxybutanoyloxy)butanoate. Poly-beta-hydroxybutyrate + H2O <=> Poly[(R)-3-hydroxybutanoate]x + (R)-3-((R)-3-Hydroxybutanoyloxy)butanoate (R05118, EC 3.1.1.75). Catalysed by poly(3-hydroxybutyrate) depolymerase: RSUY_14290, RSUY_19860.
  (R)-3-((R)-3-Hydroxybutanoyloxy)butanoate <=> (R)-3-Hydroxybutanoate. (R)-3-((R)-3-Hydroxybutanoyloxy)butanoate + H2O <=> 2 (R)-3-Hydroxybutanoate (R00048, EC 3.1.1.22). Catalysed by hydroxybutyrate-dimer hydrolase: RSUY_17720.
  3-Oxopropanoate <=> beta-Alanine. L-Alanine + 3-Oxopropanoate <=> Pyruvate + beta-Alanine (R00907, EC 2.6.1.18). Catalysed by beta-alanine--pyruvate transaminase: bauA (RSUY_42530).
  3-Oxopropanoate <=> beta-Alanine. beta-Alanine + 2-Oxoglutarate <=> 3-Oxopropanoate + L-Glutamate (R00908, EC 2.6.1.19). Catalysed by 4-aminobutyrate aminotransferase: puuE.
  Propanoyl-CoA <=> Propanoyl phosphate. Propanoyl-CoA + Orthophosphate <=> Propanoyl phosphate + CoA (R00921, EC 2.3.1.8). Catalysed by phosphate acetyltransferase: pta.
  Propanoyl-CoA <=> 2-Methylacetoacetyl-CoA. Propanoyl-CoA + Acetyl-CoA <=> CoA + 2-Methylacetoacetyl-CoA (R00927, EC 2.3.1.16). Catalysed by acetyl-CoA acyltransferase: fadA_1, fadA_2.
  Propanoyl-CoA <=> Enzyme N6-(S-propyldihydrolipoyl)lysine. Propanoyl-CoA + Enzyme N6-(dihydrolipoyl)lysine <=> CoA + Enzyme N6-(S-propyldihydrolipoyl)lysine (R10998, EC 2.3.1.168). Catalysed by 2-oxoisovalerate dehydrogenase E2 component (dihydrolipoyl transacylase): bkdB.
  2,5-Dichloro-4-oxohex-2-enedioate <=> 2,5-Dichloro-carboxymethylenebut-2-en-4-olide. 2,5-Dichloro-carboxymethylenebut-2-en-4-olide + H2O <=> 2,5-Dichloro-4-oxohex-2-enedioate (R06835, EC 3.1.1.45). Catalysed by carboxymethylenebutenolidase: clcD_1 (RSUY_12270), clcD_2 (RSUY_44600).
  L-Glutamate <=> L-Glutamine. L-Glutamine + H2O <=> L-Glutamate + Ammonia (R00256, EC 3.5.1.2, 6.3.5.5). Catalysed by glutaminase: glsA (RSUY_43330); carbamoyl-phosphate synthase large subunit: carB; carbamoyl-phosphate synthase small subunit: carA.
  L-Glutamate <=> D-Glutamate (R00260, EC 5.1.1.3). Catalysed by glutamate racemase: racE (RSUY_22660).
  2-Oxoglutarate <=> L-Glutamate. 2 L-Glutamate + NADP+ <=> L-Glutamine + 2-Oxoglutarate + NADPH + H+ (R00114, EC 1.4.1.13). Catalysed by glutamate synthase (NADPH) large chain: gltB; glutamate synthase (NADPH) small chain: gltD.
  L-Glutamate <=> (S)-1-Pyrroline-5-carboxylate. (S)-1-Pyrroline-5-carboxylate + NAD+ + 2 H2O <=> L-Glutamate + NADH + H+ (R00707, EC 1.2.1.88). Catalysed by RHH-type transcriptional regulator, proline utilization regulon repressor / proline dehydrogenase / delta 1-pyrroline-5-carboxylate dehydrogenase: putA.
  2-Oxoglutarate <=> L-Glutamate. L-Glutamate + NAD+ + H2O <=> 2-Oxoglutarate + Ammonia + NADH + H+ (R00243, EC 1.4.1.2, 1.4.1.3). Catalysed by glutamate dehydrogenase (NAD(P)+): gdhA; glutamate dehydrogenase: gdhB (RSUY_38650).
  Glyoxylate <=> 2-Hydroxy-3-oxopropanoate. 2 Glyoxylate <=> 2-Hydroxy-3-oxopropanoate + CO2 (R00013, EC 4.1.1.47). Catalysed by tartronate-semialdehyde synthase: gcl (RSUY_02170).
  Glyoxylate <=> Glycolate. Glycolate + NADP+ <=> Glyoxylate + NADPH + H+ (R00465, EC 1.1.1.79). Catalysed by glyoxylate/hydroxypyruvate/2-ketogluconate reductase: ghrB_1, ghrB_2; glyoxylate/hydroxypyruvate reductase: RSUY_30210, ghrA.
  (4R)-4-Hydroxy-2-oxoglutarate <=> L-erythro-4-Hydroxyglutamate. L-erythro-4-Hydroxyglutamate + 2-Oxoglutarate <=> (4R)-4-Hydroxy-2-oxoglutarate + L-Glutamate (R05052, EC 2.6.1.1). Catalysed by aspartate aminotransferase: RSUY_40980, RSUY_44180.
  L-erythro-4-Hydroxyglutamate <=> L-1-Pyrroline-3-hydroxy-5-carboxylate. L-1-Pyrroline-3-hydroxy-5-carboxylate + NAD+ + 2 H2O <=> L-erythro-4-Hydroxyglutamate + NADH + H+ (R04444, EC 1.2.1.88). Catalysed by RHH-type transcriptional regulator, proline utilization regulon repressor / proline dehydrogenase / delta 1-pyrroline-5-carboxylate dehydrogenase: putA.
  L-erythro-4-Hydroxyglutamate <=> L-1-Pyrroline-3-hydroxy-5-carboxylate. L-1-Pyrroline-3-hydroxy-5-carboxylate + NADP+ + 2 H2O <=> L-erythro-4-Hydroxyglutamate + NADPH + H+ (R04445, EC 1.2.1.88). Catalysed by RHH-type transcriptional regulator, proline utilization regulon repressor / proline dehydrogenase / delta 1-pyrroline-5-carboxylate dehydrogenase: putA.
  L-erythro-4-Hydroxyglutamate <=> L-4-Hydroxyglutamate semialdehyde. L-erythro-4-Hydroxyglutamate + NADH + H+ <=> L-4-Hydroxyglutamate semialdehyde + NAD+ + H2O (R05051, EC 1.2.1.88). Catalysed by RHH-type transcriptional regulator, proline utilization regulon repressor / proline dehydrogenase / delta 1-pyrroline-5-carboxylate dehydrogenase: putA.
  (4R)-4-Hydroxy-2-oxoglutarate <=> L-erythro-4-Hydroxyglutamate. D-Aspartate + (4R)-4-Hydroxy-2-oxoglutarate <=> Oxaloacetate + L-erythro-4-Hydroxyglutamate (R05053, EC 2.6.1.21). Catalysed by D-alanine transaminase: dat (RSUY_39150).
  Glyoxylate <=> Glycolate. Glycolate + Acceptor <=> Glyoxylate + Reduced acceptor (R00476, EC 1.1.99.14). Catalysed by glycolate dehydrogenase FAD-linked subunit: RSUY_07970; glycolate dehydrogenase iron-sulfur subunit: lutA_1.
  Hydroxypyruvate <=> 2-Hydroxy-3-oxopropanoate (R01394, EC 5.3.1.22). Catalysed by hydroxypyruvate isomerase: hyi (RSUY_02160).
  Glycine <=> L-Threonine. L-Threonine <=> Glycine + Acetaldehyde (R00751, EC 4.1.2.48). Catalysed by threonine aldolase: ltaE_1 (RSUY_10260), ltaE_2 (RSUY_28480).
  Acetate <=> Acetyl adenylate. ATP + Acetate <=> Diphosphate + Acetyl adenylate (R00316, EC 6.2.1.1). Catalysed by acetyl-CoA synthetase: RSUY_22620, acsA_1, acsA_2.
  Acetyl adenylate <=> Acetyl-CoA. Acetyl adenylate + CoA <=> AMP + Acetyl-CoA (R00236, EC 6.2.1.1). Catalysed by acetyl-CoA synthetase: RSUY_22620, acsA_1, acsA_2.
  Acetaldehyde <=> Acetate. Acetaldehyde + NAD+ + H2O <=> Acetate + NADH + H+ (R00710, EC 1.2.1.3). Catalysed by aldehyde dehydrogenase (NAD+): ald, puuC_2, puuC_3.
  Acetaldehyde <=> Acetate. Acetaldehyde + NADP+ + H2O <=> Acetate + NADPH + H+ (R00711, EC 1.2.1.-). Catalysed by aldehyde dehydrogenase: ald1 (RSUY_03290).
  alpha-D-Ribose 1-methylphosphonate 5-triphosphate <=> alpha-D-Ribose 1-methylphosphonate 5-phosphate. alpha-D-Ribose 1-methylphosphonate 5-triphosphate + H2O <=> alpha-D-Ribose 1-methylphosphonate 5-phosphate + Diphosphate (R10186, EC 3.6.1.63). Catalysed by alpha-D-ribose 1-methylphosphonate 5-triphosphate diphosphatase: phnM (RSUY_26690).
  (S)-Lactate <=> Lactoyl-CoA. Lactoyl-CoA + Propanoate <=> (S)-Lactate + Propanoyl-CoA (R01449, EC 2.8.3.1). Catalysed by propionate CoA-transferase: RSUY_27980.
  Pyruvate <=> (R)-Lactate. (R)-Lactate + 2 Ferricytochrome c <=> Pyruvate + 2 Ferrocytochrome c + 2 H+ (R00197, EC 1.1.2.4). Catalysed by D-lactate dehydrogenase (cytochrome): RSUY_07980.
  Acetyl phosphate <=> Acetate. Acetyl phosphate + H2O <=> Acetate + Orthophosphate (R00317, EC 3.6.1.7). Catalysed by acylphosphatase: acyP (RSUY_01180), RSUY_30580.
  Pyruvate <=> Acetyl-CoA. Pyruvate + CoA + NAD+ <=> Acetyl-CoA + CO2 + NADH + H+ (R00209, EC 1.2.1.104). Catalysed by pyruvate dehydrogenase E1 component: aceE (RSUY_21100); dihydrolipoyl dehydrogenase: lpd, lpdA; pyruvate dehydrogenase E2 component (dihydrolipoyllysine-residue acetyltransferase): aceF (RSUY_21090).
  Pyruvate <=> (R)-Lactate. (R)-Lactate + NAD+ <=> Pyruvate + NADH + H+ (R00704, EC 1.1.1.28). Catalysed by D-lactate dehydrogenase: ldhA (RSUY_03260).
  Pyruvate <=> L-Cysteine. L-Cysteine + H2O <=> Hydrogen sulfide + Pyruvate + Ammonia (R00782, EC 4.4.1.13). Catalysed by cysteine-S-conjugate beta-lyase: metC_1, metC_2.
  L-Cystine <=> Thiocysteine. L-Cystine + H2O <=> Pyruvate + Ammonia + Thiocysteine (R02408, EC 4.4.1.13). Catalysed by cysteine-S-conjugate beta-lyase: metC_1, metC_2.
  L-Cysteate <=> 3-Sulfopyruvate. L-Cysteate + 2-Oxoglutarate <=> 3-Sulfopyruvate + L-Glutamate (R02433, EC 2.6.1.1). Catalysed by aspartate aminotransferase: RSUY_40980, RSUY_44180.
  Pyruvate <=> D-Alanine. D-Alanine + 2-Oxoglutarate <=> Pyruvate + D-Glutamate (R01148, EC 2.6.1.21). Catalysed by D-alanine transaminase: dat.
  D-Alanine <=> D-Alanyl-D-alanine. ATP + 2 D-Alanine <=> ADP + Orthophosphate + D-Alanyl-D-alanine (R01150, EC 6.3.2.4). Catalysed by D-alanine-D-alanine ligase: RSUY_06350.
  Pyruvate <=> D-Alanine. D-Amino acid + Pyruvate <=> 2-Oxo acid + D-Alanine (R01344, EC 2.6.1.21). Catalysed by D-alanine transaminase: dat.
  Pyruvate <=> Mercaptopyruvate. Mercaptopyruvate + Thioredoxin <=> Hydrogen sulfide + Pyruvate + Thioredoxin disulfide (R03105, EC 2.8.1.2). Catalysed by thiosulfate/3-mercaptopyruvate sulfurtransferase: sseB (RSUY_12290).
  3-Sulfinylpyruvate <=> 3-Sulfino-L-alanine. 3-Sulfino-L-alanine + 2-Oxoglutarate <=> 3-Sulfinylpyruvate + L-Glutamate (R02619, EC 2.6.1.1). Catalysed by aspartate aminotransferase: RSUY_40980, RSUY_44180.
  Mercaptopyruvate <=> L-Cysteine. L-Cysteine + 2-Oxoglutarate <=> Mercaptopyruvate + Glutamate (R00896, EC 2.6.1.1). Catalysed by aspartate aminotransferase: RSUY_40980, RSUY_44180.
  Phosphoenolpyruvate <=> Pyruvate. Nucleoside triphosphate + Pyruvate <=> NDP + Phosphoenolpyruvate (R02320, EC 2.7.1.40). Catalysed by pyruvate kinase: ttuE, pykA.
  Oxaloacetate <=> L-Aspartate. L-Aspartate + H2O + Oxygen <=> Oxaloacetate + Ammonia + Hydrogen peroxide (R00357, EC 1.4.3.16). Catalysed by L-aspartate oxidase: nadB_1, nadB_2.
  2-Oxoglutarate <=> Succinyl-CoA. 2-Oxoglutarate + CoA + NAD+ <=> Succinyl-CoA + CO2 + NADH + H+ (R08549, EC 1.2.1.105). Catalysed by 2-oxoglutarate dehydrogenase E1 component: sucA; dihydrolipoyl dehydrogenase: lpd, lpdA; 2-oxoglutarate dehydrogenase E2 component (dihydrolipoamide succinyltransferase): sucB.
  D-Glutamate <=> D-Glutamine. D-Glutamine + H2O <=> D-Glutamate + Ammonia (R01579, EC 3.5.1.2). Catalysed by glutaminase: glsA.
  Long-chain acyl-[acyl-carrier protein] <=> 5'-Methylthioadenosine. Acyl-[acyl-carrier protein] + S-Adenosyl-L-methionine <=> Acyl-carrier protein + 5'-Methylthioadenosine + N-Acyl-L-homoserine lactone (R08940, EC 2.3.1.184). Catalysed by acyl homoserine lactone synthase: lasI (RSUY_02100).
  Succinate semialdehyde <=> 2,4-Dihydroxyhept-2-enedioate. Succinate semialdehyde + Pyruvate <=> 2,4-Dihydroxyhept-2-enedioate (R01647, EC 4.1.2.52). Catalysed by 4-hydroxy-2-oxoheptanedioate aldolase: hpcH_1 (RSUY_21180), hpcH_3 (RSUY_45910).
  4-Hydroxybutanoic acid <=> Succinate semialdehyde. 4-Hydroxybutanoic acid + NAD+ <=> Succinate semialdehyde + NADH + H+ (R01644, EC 1.1.1.61). Catalysed by 4-hydroxybutyrate dehydrogenase: dhaT_1 (RSUY_19640), dhaT_2 (RSUY_45330).
  2-Methylpropanoyl-CoA <=> 2-Methylprop-2-enoyl-CoA. 2-Methylpropanoyl-CoA + Acceptor <=> 2-Methylprop-2-enoyl-CoA + Reduced acceptor (R02661, EC 1.3.8.1, 1.3.8.7). Catalysed by butyryl-CoA dehydrogenase: mmgC_3; acyl-CoA dehydrogenase: acrC_1, bbsG.
  (S)-Methylmalonate semialdehyde <=> Propanoyl-CoA. (S)-Methylmalonate semialdehyde + CoA + NAD+ <=> Propanoyl-CoA + CO2 + NADH + H+ (R00935, EC 1.2.1.27). Catalysed by malonate-semialdehyde dehydrogenase (acetylating) / methylmalonate-semialdehyde dehydrogenase: mmsA, bauC.
  (S)-Methylmalonate semialdehyde <=> Methylmalonate. (S)-Methylmalonate semialdehyde + NAD+ + H2O <=> Methylmalonate + NADH + H+ (R03869, EC 1.2.1.3). Catalysed by aldehyde dehydrogenase (NAD+): ald, puuC_2, puuC_3.
  (S)-Methylmalonate semialdehyde <=> L-3-Aminoisobutanoate. L-Alanine + (S)-Methylmalonate semialdehyde <=> Pyruvate + L-3-Aminoisobutanoate (R04187, EC 2.6.1.18). Catalysed by beta-alanine--pyruvate transaminase: bauA.
  2-Methylpropanoyl-CoA <=> [Dihydrolipoyllysine-residue (2-methylpropanoyl)transferase] S-(2-methylpropanoyl)dihydrolipoyllysine. 2-Methylpropanoyl-CoA + Enzyme N6-(dihydrolipoyl)lysine <=> CoA + [Dihydrolipoyllysine-residue (2-methylpropanoyl)transferase] S-(2-methylpropanoyl)dihydrolipoyllysine (R02662, EC 2.3.1.168). Catalysed by 2-oxoisovalerate dehydrogenase E2 component (dihydrolipoyl transacylase): bkdB.
  Phosphatidylcholine <=> Phosphatidate. Phosphatidylcholine + H2O <=> Phosphatidate + Choline (R01310, EC 3.1.4.4). Catalysed by phospholipase D1/2: RSUY_39670.
  D-Phenylalanine <=> Phenylpyruvate. D-Phenylalanine + H2O + Quinone <=> Phenylpyruvate + Ammonia + Hydroquinone (R01374, EC 1.4.5.1). Catalysed by D-amino-acid dehydrogenase: dadA_1 (RSUY_11930), dadA_2 (RSUY_13450).
  Phenylpyruvate <=> 2-Hydroxyphenylacetate. Phenylpyruvate + Oxygen <=> 2-Hydroxyphenylacetate + CO2 (R01372, EC 1.13.11.27). Catalysed by 4-hydroxyphenylpyruvate dioxygenase: hpd.
  D-Phenylalanine <=> Phenylpyruvate. D-Phenylalanine + 2-Oxoglutarate <=> Phenylpyruvate + D-Glutamate (R01582, EC 2.6.1.21). Catalysed by D-alanine transaminase: dat.
  L-Phenylalanine <=> 2-Phenylacetamide. L-Phenylalanine + Oxygen <=> 2-Phenylacetamide + CO2 + H2O (R00690, EC 1.13.12.9). Catalysed by phenylalanine 2-monooxygenase: RSUY_03050.
  2,5-Dihydroxybenzoate <=> Maleylpyruvate. 2,5-Dihydroxybenzoate + Oxygen <=> Maleylpyruvate (R02656, EC 1.13.11.4). Catalysed by gentisate 1,2-dioxygenase: RSUY_15090.
  3-Fumarylpyruvate <=> Fumarate + Pyruvate. 3-Fumarylpyruvate + H2O <=> Fumarate + Pyruvate (R01085, EC 3.7.1.20). Catalysed by fumarylpyruvate hydrolase: RSUY_15080, RSUY_28910.
  L-Phenylalanine <=> 2-Phenylacetamide. L-Phenylalanine + Oxygen <=> 2-Phenylacetamide + CO2 (R00698, EC 1.11.1.21). Catalysed by catalase-peroxidase: RSUY_09930.
  L-Phenylalanine <=> L-Tyrosine. Tetrahydrobiopterin + L-Phenylalanine + Oxygen <=> Dihydrobiopterin + L-Tyrosine + H2O (R01795, EC 1.14.16.1). Catalysed by phenylalanine-4-hydroxylase: phhA (RSUY_01360).
  L-Tyrosine + 3,4-Dihydroxy-L-phenylalanine <=> Dopaquinone. 3,4-Dihydroxy-L-phenylalanine + L-Tyrosine + Oxygen <=> Dopaquinone + 3,4-Dihydroxy-L-phenylalanine + H2O (R02078, EC 1.14.18.1). Catalysed by tyrosinase: melC2_1, melC2_2.
  4-Hydroxy-3-methoxy-benzaldehyde <=> Vanillate. 4-Hydroxy-3-methoxy-benzaldehyde + NAD+ + H2O <=> Vanillate + NADH + H+ (R05699, EC 1.2.1.67). Catalysed by vanillin dehydrogenase: vdh (RSUY_35590).
  Ferulate <=> Feruloyl-CoA. Ferulate + CoA + ATP <=> Feruloyl-CoA + Products of ATP breakdown (R05744, EC 6.2.1.34). Catalysed by trans-feruloyl-CoA synthase: car (RSUY_35610).
  4-Coumaryl alcohol <=> p-Hydroxyphenyl lignin (R04007, EC 1.11.1.21). Catalysed by catalase-peroxidase: RSUY_09930.
  Coniferyl alcohol <=> Guaiacyl lignin (R02596, EC 1.11.1.21). Catalysed by catalase-peroxidase: RSUY_09930.
  Sinapyl alcohol <=> Syringyl lignin (R03919, EC 1.11.1.21). Catalysed by catalase-peroxidase: RSUY_09930.
  Itaconate <=> Itaconyl-CoA. ATP + Itaconate + CoA <=> ADP + Orthophosphate + Itaconyl-CoA (R02404, EC 6.2.1.5). Catalysed by succinyl-CoA synthetase alpha subunit: sucD; succinyl-CoA synthetase beta subunit: RSUY_27020.
  2-Deoxy-5-keto-D-gluconic acid 6-phosphate <=> 2-Deoxy-5-keto-D-gluconic acid. 2-Deoxy-5-keto-D-gluconic acid + ATP <=> 2-Deoxy-5-keto-D-gluconic acid 6-phosphate + ADP (R05661, EC 2.7.1.92). Catalysed by 5-dehydro-2-deoxygluconokinase: iolC (RSUY_16780).
  GTP <=> Guanosine 3'-diphosphate 5'-triphosphate. ATP + GTP <=> AMP + Guanosine 3'-diphosphate 5'-triphosphate (R00429, EC 2.7.6.5). Catalysed by GTP pyrophosphokinase: relA (RSUY_21550); GTP diphosphokinase / guanosine-3',5'-bis(diphosphate) 3'-diphosphatase: spoT (RSUY_13020); GTP pyrophosphokinase: ywaC (RSUY_46980).
  Guanosine 3'-diphosphate 5'-triphosphate <=> Guanosine 3',5'-bis(diphosphate). Guanosine 3'-diphosphate 5'-triphosphate + H2O <=> Guanosine 3',5'-bis(diphosphate) + Orthophosphate (R03409, EC 3.6.1.11, 3.6.1.40). Catalysed by exopolyphosphatase / guanosine-5'-triphosphate,3'-diphosphate pyrophosphatase: ppx (RSUY_21870).
  Guanosine 3',5'-bis(diphosphate) <=> GDP. Guanosine 3',5'-bis(diphosphate) + H2O <=> GDP + Diphosphate (R00336, EC 3.1.7.2). Catalysed by GTP diphosphokinase / guanosine-3',5'-bis(diphosphate) 3'-diphosphatase: spoT.
  GDP <=> GTP. GTP + Pyruvate <=> GDP + Phosphoenolpyruvate (R00430, EC 2.7.1.40). Catalysed by pyruvate kinase: ttuE, pykA.
  Guanine <=> GMP. GMP + Diphosphate <=> Guanine + 5-Phospho-alpha-D-ribose 1-diphosphate (R01229, EC 2.4.2.8). Catalysed by hypoxanthine phosphoribosyltransferase: hpt (RSUY_06660).
  Xanthine <=> Xanthosine 5'-phosphate. Xanthosine 5'-phosphate + Diphosphate <=> Xanthine + 5-Phospho-alpha-D-ribose 1-diphosphate (R02142, EC 2.4.2.8). Catalysed by hypoxanthine phosphoribosyltransferase: hpt.
  Xanthosine 5'-phosphate <=> Xanthosine. Xanthosine 5'-phosphate + H2O <=> Xanthosine + Orthophosphate (R02719, EC 3.1.3.5). Catalysed by 5'/3'-nucleotidase: RSUY_16310.
  Xanthosine <=> Xanthine. Xanthosine + Orthophosphate <=> Xanthine + alpha-D-Ribose 1-phosphate (R02297, EC 2.4.2.1). Catalysed by purine/pyrimidine-nucleoside phosphorylase: RSUY_08590.
  dGTP <=> Deoxyguanosine. dGTP + H2O <=> Deoxyguanosine + Triphosphate (R01856, EC 3.1.5.1). Catalysed by dGTPase: dgt (RSUY_05030).
  Deoxyguanosine <=> dGMP. dGMP + H2O <=> Deoxyguanosine + Orthophosphate (R01968, EC 3.1.3.5). Catalysed by 5'/3'-nucleotidase: RSUY_16310.
  GTP <=> dGTP. GTP + Formate <=> dGTP + CO2 + H2O (R11633, EC 1.1.98.6). Catalysed by ribonucleoside-triphosphate reductase (formate): nrdD (RSUY_36770).
  Dihydrofolate <=> Folate. Dihydrofolate + NAD+ <=> Folate + NADH + H+ (R02235, EC 1.5.1.3). Catalysed by dihydrofolate reductase: dfrA.
  Folate <=> Tetrahydrofolate. Tetrahydrofolate + 2 NAD+ <=> Folate + 2 NADH + 2 H+ (R00937, EC 1.5.1.3). Catalysed by dihydrofolate reductase: dfrA.
  Tetrahydrofolate <=> 10-Formyltetrahydrofolate. L-Methionyl-tRNA + 10-Formyltetrahydrofolate <=> Tetrahydrofolate + N-Formylmethionyl-tRNA (R03940, EC 2.1.2.9). Catalysed by methionyl-tRNA formyltransferase: arnA (RSUY_17580), fmt (RSUY_31720).
  Tetrahydrofolate <=> 5,10-Methenyltetrahydrofolate. 5'-Phosphoribosylglycinamide + 5,10-Methenyltetrahydrofolate + H2O <=> 5'-Phosphoribosyl-N-formylglycinamide + Tetrahydrofolate (R04326, EC 2.1.2.2). Catalysed by phosphoribosylglycinamide formyltransferase 1: RSUY_25350.
  Folate <=> Tetrahydrofolate. Tetrahydrofolate + 2 NADP+ <=> Folate + 2 NADPH + 2 H+ (R00940, EC 1.5.1.3). Catalysed by dihydrofolate reductase: dfrA.
  Dihydrofolate <=> Folate. Dihydrofolate + NADP+ <=> Folate + NADPH + H+ (R02236, EC 1.5.1.3). Catalysed by dihydrofolate reductase: dfrA.
  L-Methionine <=> Methanethiol. O-Acetyl-L-homoserine + Methanethiol <=> L-Methionine + Acetate (R00651, EC 2.5.1.49). Catalysed by O-acetylhomoserine (thiol)-lyase: mdeA_1 (RSUY_21680), mdeA_2 (RSUY_45670).
  Thiosulfate <=> Sulfite. Thiosulfate + Cyanide ion <=> Sulfite + Thiocyanate (R01931, EC 2.8.1.1). Catalysed by thiosulfate/3-mercaptopyruvate sulfurtransferase: sseB.
  AMP <=> Adenosine. ATP + Adenosine <=> ADP + AMP (R00185, EC 2.7.1.20). Catalysed by adenosine kinase: adoK (RSUY_06850).
  Adenosine <=> Adenine. Adenosine + Orthophosphate <=> Adenine + alpha-D-Ribose 1-phosphate (R01561, EC 2.4.2.1). Catalysed by purine-nucleoside/S-methyl-5'-thioadenosine phosphorylase / adenosine deaminase: yfiH; purine/pyrimidine-nucleoside phosphorylase: RSUY_08590.
  AMP <=> Adenine. AMP + Diphosphate <=> Adenine + 5-Phospho-alpha-D-ribose 1-diphosphate (R00190, EC 2.4.2.7). Catalysed by adenine phosphoribosyltransferase: RSUY_28570.
  3',5'-Cyclic AMP <=> AMP. 3',5'-Cyclic AMP + H2O <=> AMP (R00191, EC 3.1.4.53). Catalysed by 3',5'-cyclic-AMP phosphodiesterase: RSUY_19850.
  dATP <=> dADP. dATP + Pyruvate <=> dADP + Phosphoenolpyruvate (R01138, EC 2.7.1.40). Catalysed by pyruvate kinase: ttuE, pykA.
  dAMP <=> Deoxyadenosine. dAMP + H2O <=> Deoxyadenosine + Orthophosphate (R02088, EC 3.1.3.5). Catalysed by 5'/3'-nucleotidase: RSUY_16310.
  ATP <=> dATP. ATP + Formate <=> dATP + CO2 + H2O (R11634, EC 1.1.98.6). Catalysed by ribonucleoside-triphosphate reductase (formate): nrdD.
  Methanesulfonic acid <=> Sulfite. Methanesulfonic acid + Reduced FMN + Oxygen <=> FMN + Sulfite + H2O + Formaldehyde (R10206, EC 1.14.14.34, 1.14.14.5). Catalysed by FMN reductase: ssuE (RSUY_17750); alkanesulfonate monooxygenase: ssuD (RSUY_17780).
  Cob(I)yrinate a,c diamide <=> Adenosyl cobyrinate a,c diamide. Cob(I)yrinate a,c diamide + ATP <=> Adenosyl cobyrinate a,c diamide + Triphosphate (R05220, EC 2.5.1.17). Catalysed by cob(I)alamin adenosyltransferase: yvqK; cob(I)alamin adenosyltransferase: cobO.
  1-(5'-Phosphoribosyl)-5-amino-4-imidazolecarboxamide <=> 5-Amino-4-imidazolecarboxyamide. 1-(5'-Phosphoribosyl)-5-amino-4-imidazolecarboxamide + Diphosphate <=> 5-Amino-4-imidazolecarboxyamide + 5-Phospho-alpha-D-ribose 1-diphosphate (R04378, EC 2.4.2.7). Catalysed by adenine phosphoribosyltransferase: RSUY_28570.
  IMP <=> Hypoxanthine. IMP + Diphosphate <=> Hypoxanthine + 5-Phospho-alpha-D-ribose 1-diphosphate (R01132, EC 2.4.2.8). Catalysed by hypoxanthine phosphoribosyltransferase: hpt.
  Dimethylallyl diphosphate <=> tRNA containing 6-isopentenyladenosine. Dimethylallyl diphosphate + tRNA adenine <=> Diphosphate + tRNA containing 6-isopentenyladenosine (R01122, EC 2.5.1.75). Catalysed by tRNA dimethylallyltransferase: miaA (RSUY_08470).
  3-Methyl-2-oxobutanoic acid <=> L-Valine. L-Valine + Pyruvate <=> 3-Methyl-2-oxobutanoic acid + L-Alanine (R01215, EC 2.6.1.66). Catalysed by alanine-synthesizing transaminase: alaA.
  3-Methyl-2-oxobutanoic acid <=> [Dihydrolipoyllysine-residue (2-methylpropanoyl)transferase] S-(2-methylpropanoyl)dihydrolipoyllysine. 3-Methyl-2-oxobutanoic acid + Enzyme N6-(lipoyl)lysine <=> [Dihydrolipoyllysine-residue (2-methylpropanoyl)transferase] S-(2-methylpropanoyl)dihydrolipoyllysine + CO2 (R01701, EC 1.2.4.4). Catalysed by 2-oxoisovalerate dehydrogenase E1 component subunit alpha: pdhA; 2-oxoisovalerate dehydrogenase E1 component subunit beta: pdhB.
  2-Oxobutanoate <=> 2-(alpha-Hydroxypropyl)thiamine diphosphate. 2-Oxobutanoate + Thiamin diphosphate <=> 2-(alpha-Hydroxypropyl)thiamine diphosphate + CO2 (R10996, EC 1.2.4.4). Catalysed by 2-oxoisovalerate dehydrogenase E1 component subunit alpha: pdhA; 2-oxoisovalerate dehydrogenase E1 component subunit beta: pdhB.
  2-(alpha-Hydroxypropyl)thiamine diphosphate <=> Enzyme N6-(S-propyldihydrolipoyl)lysine. 2-(alpha-Hydroxypropyl)thiamine diphosphate + Enzyme N6-(lipoyl)lysine <=> Enzyme N6-(S-propyldihydrolipoyl)lysine + Thiamin diphosphate (R10997, EC 1.2.4.4). Catalysed by 2-oxoisovalerate dehydrogenase E1 component subunit alpha: pdhA; 2-oxoisovalerate dehydrogenase E1 component subunit beta: pdhB.
  (S)-3-Methyl-2-oxopentanoic acid <=> [Dihydrolipoyllysine-residue (2-methylpropanoyl)transferase] S-(2-methylbutanoyl)dihydrolipoyllysine. (S)-3-Methyl-2-oxopentanoic acid + Enzyme N6-(lipoyl)lysine <=> [Dihydrolipoyllysine-residue (2-methylpropanoyl)transferase] S-(2-methylbutanoyl)dihydrolipoyllysine + CO2 (R04225, EC 1.2.4.4). Catalysed by 2-oxoisovalerate dehydrogenase E1 component subunit alpha: pdhA; 2-oxoisovalerate dehydrogenase E1 component subunit beta: pdhB.
  (S)-2-Methylbutanoyl-CoA <=> [Dihydrolipoyllysine-residue (2-methylpropanoyl)transferase] S-(2-methylbutanoyl)dihydrolipoyllysine. (S)-2-Methylbutanoyl-CoA + Enzyme N6-(dihydrolipoyl)lysine <=> CoA + [Dihydrolipoyllysine-residue (2-methylpropanoyl)transferase] S-(2-methylbutanoyl)dihydrolipoyllysine (R03174, EC 2.3.1.168). Catalysed by 2-oxoisovalerate dehydrogenase E2 component (dihydrolipoyl transacylase): bkdB.
  D-Fructose <=> D-Fructose 6-phosphate. ATP + D-Fructose <=> ADP + D-Fructose 6-phosphate (R00760, EC 2.7.1.4). Catalysed by fructokinase: kdgK_1 (RSUY_42630).
  D-Fructose 1-phosphate <=> D-Fructose 1,6-bisphosphate. ATP + D-Fructose 1-phosphate <=> ADP + D-Fructose 1,6-bisphosphate (R13203, EC 2.7.1.56). Catalysed by 1-phosphofructokinase: RSUY_06130.

This pathway is Metabolic pathways - Ralstonia solanacearum UY031.
KEGG pathway rsy01100
